NAD Metabolism in an organism or community that the file does not name
Subsystem of SRR9222405.asm1 (Gibbons-Lab/2021_microbiome_course_data), a genome-scale metabolic model of an organism or community that the file does not name. It holds 6 reactions and 7 genes.
The model file names no subsystems; reactions are grouped by the subsystem or pathway that their identifiers have in BiGG, VMH, KEGG or MetaCyc, so a group may be only a fragment of its pathway.

reaction | equation | compartment | EC | gene rule | PMID
DNADDP: Deamino-NAD+ nucleotidohydrolase | Deamino-NAD+ + H2O -> AMP + 2 H+ + Nicotinate D-ribonucleotide | cytosol | 3.6.1.22, 3.6.1.9 | k141_193_139 or k141_196_25 | -
NT5C: 5'-nucleotidase | H2O + Nicotinate D-ribonucleotide -> Nicotinate D-ribonucleoside + Phosphate | cytosol | 3.1.3.-, 3.1.3.5 | k141_86_104 | -
NADS2: Nicotinate-mononucleotide adenylyltransferase | ATP + Deamino-NAD+ + L-Glutamine + H2O -> AMP + L-Glutamate + H+ + NAD+ + Diphosphate | cytosol | 6.3.5.1 | k141_224_22 | -
NMNHYD: Nicotinamide ribonucleotide phosphohydrolase | H2O + NMN -> Phosphate + N Ribosylnicotinamide | cytosol | 3.1.3.-, 3.1.3.5 | k141_86_104 | -
PNP: Purine nucleoside phosphorylase | Phosphate + N Ribosylnicotinamide <-> H+ + Nicotinamide + Alpha-D-Ribose 1-phosphate | cytosol | 2.4.2.1 | k141_490_5 or k141_521_42 or k141_526_286 | -
NP1: Nucleotide phosphatase | H+ + Nicotinate + Alpha-D-Ribose 1-phosphate -> Nicotinate D-ribonucleoside + Phosphate | cytosol | 2.4.2.1 | k141_490_5 or k141_526_286 | -

Genes: k141_193_139, k141_196_25, k141_224_22, k141_86_104, k141_490_5, k141_526_286, k141_521_42